Lactobacillus plantarum subsp. plantarum strain TS12 (Tjmoutinho/Lactobacillus): Glycine, serine and threonine metabolism
Organism: Lactiplantibacillus plantarum subsp. plantarum
21 reactions and 31 genes.
The model file names no subsystems; reactions are grouped by the subsystem or pathway that their identifiers have in BiGG, VMH, KEGG or MetaCyc, so a group may be only a fragment of its pathway.

1. ATP:L-aspartate 4-phosphotransferase (rxn00337_c), EC 2.7.2.4
   ATP + L-Aspartate <-> ADP + 4-Phospho-L-aspartate  (cytosol)
   Genes: (337330_._18_._peg_._125 or 337330_._18_._peg_._2996) or 337330_._18_._peg_._2567

2. L-Aspartate-4-semialdehyde:NADP+ oxidoreductase (phosphorylating) (rxn01643_c), EC 1.2.1.11
   NADPH + H+ + 4-Phospho-L-aspartate -> NADP + Phosphate + L-Aspartate4-semialdehyde  (cytosol)
   Genes: 337330_._18_._peg_._3182 or 337330_._18_._peg_._3182

3. L-Homoserine:NAD+ oxidoreductase (rxn01301_c), EC 1.1.1.3
   NAD + L-Homoserine <-> NADH + H+ + L-Aspartate4-semialdehyde  (cytosol)
   Genes: (337330_._18_._peg_._2608 or 337330_._18_._peg_._3213) or (337330_._18_._peg_._2608 or 337330_._18_._peg_._3213)

4. L-Homoserine:NADP+ oxidoreductase (rxn01302_c), EC 1.1.1.3
   NADP + L-Homoserine <-> NADPH + H+ + L-Aspartate4-semialdehyde  (cytosol)
   Genes: (337330_._18_._peg_._2608 or 337330_._18_._peg_._3213) or (337330_._18_._peg_._2608 or 337330_._18_._peg_._3213)

5. ATP:(R)-glycerate 3-phosphotransferase (rxn01102_c), EC 2.7.1.31
   ATP + Glycerate <-> ADP + H+ + 3-Phosphoglycerate  (cytosol)
   Genes: 337330_._18_._peg_._1785

6. 3-Phospho-D-glycerate:NAD+ 2-oxidoreductase (rxn01101_c), EC 1.1.1.95
   NAD + 3-Phosphoglycerate <-> NADH + H+ + 3-Phosphonooxypyruvate  (cytosol)
   Genes: 337330_._18_._peg_._1368 or 337330_._18_._peg_._2289 or 337330_._18_._peg_._2988

7. 3-Phosphoserine:2-oxoglutarate aminotransferase (rxn02914_c), EC 2.6.1.52
   2-Oxoglutarate + phosphoserine <-> L-Glutamate + 3-Phosphonooxypyruvate  (cytosol)
   Genes: 337330_._18_._peg_._2290

8. D-Glycerate:NADP+ 2-oxidoreductase (rxn01013_c), EC 1.1.1.79, 1.1.1.81
   NADP + Glycerate <-> NADPH + H+ + Hydroxypyruvate  (cytosol)
   Genes: 337330_._18_._peg_._2811 or 337330_._18_._peg_._2811

9. D-Glycerate:NAD+ 2-oxidoreductase (rxn01011_c), EC 1.1.1.26, 1.1.1.29, 1.1.1.81
   NAD + Glycerate <-> NADH + H+ + Hydroxypyruvate  (cytosol)
   Genes: 337330_._18_._peg_._2811 or 337330_._18_._peg_._2811 or 337330_._18_._peg_._2811

10. ATP:L-homoserine O-phosphotransferase (rxn01300_c), EC 2.7.1.39
   ATP + L-Homoserine <-> ADP + H+ + O-Phospho-L-homoserine  (cytosol)
   Genes: 337330_._18_._peg_._2609

11. O-phospho-L-homoserine phosphate-lyase (adding water;L-threonine-forming) (rxn01069_c), EC 4.2.3.1, 4.2.99.2
   H2O + O-Phospho-L-homoserine -> Phosphate + L-Threonine  (cytosol)
   Genes: 337330_._18_._peg_._1340

12. L-Arginine:glycine amidinotransferase (rxn00404_c), EC 2.1.4.1
   Glycine + L-Arginine <-> Ornithine + Glycocyamine  (cytosol)
   Genes: 337330_._18_._peg_._1209 or 337330_._18_._peg_._2013 or 337330_._18_._peg_._3157

13. rxn12191 (rxn12191_c), EC 1.1.1.-, 1.1.1.1
   NADP + Choline <-> NADPH + H+ + Betaine aldehyde  (cytosol)
   Genes: 337330_._18_._peg_._1446 or 337330_._18_._peg_._1597 or 337330_._18_._peg_._2074 or 337330_._18_._peg_._2401 or 337330_._18_._peg_._773

14. choline dehydrogenase (rxn10770_c), EC 1.1.1.1
   NAD + Choline <-> NADH + H+ + Betaine aldehyde  (cytosol)
   Genes: 337330_._18_._peg_._1446 or 337330_._18_._peg_._1597 or 337330_._18_._peg_._2074 or 337330_._18_._peg_._2401 or 337330_._18_._peg_._773

15. L-cystathionine cysteine-lyase (deaminating; 2-oxobutanoate-forming) (rxn00742_c), EC 4.4.1.1
   H2O + Cystathionine -> NH3 + L-Cysteine + 2-Oxobutyrate  (cytosol)
   Genes: 337330_._18_._peg_._2329

16. L-serine hydro-lyase (adding hydrogen sulfide, L-cysteine-forming) (rxn05909_c), EC 4.2.1.22
   L-Serine + H+ + H2S <-> H2O + L-Cysteine  (cytosol)
   Genes: 337330_._18_._peg_._2330

17. D-serine ammonia-lyase (rxn00166_c), EC 4.3.1.18
   D-Serine -> NH3 + Pyruvate  (cytosol)
   Genes: 337330_._18_._peg_._1356

18. L-serine ammonia-lyase (rxn00165_c), EC 4.2.1.13, 4.3.1.17, 4.3.1.19
   L-Serine -> NH3 + Pyruvate  (cytosol)
   Genes: 337330_._18_._peg_._2539 and 337330_._18_._peg_._2540

19. 5,10-Methylenetetrahydrofolate:glycine hydroxymethyltransferase (rxn00692_c), EC 2.1.2.1
   H2O + Glycine + 5-10-Methylenetetrahydrofolate <-> L-Serine + Tetrahydrofolate  (cytosol)
   Genes: 337330_._18_._peg_._59

20. L-serine hydro-lyase [adding 1-C-(indol-3-yl)glycerol 3-phosphate; L-tryptophan and glyceraldehyde-3-phosphate-forming] (rxn01964_c), EC 4.2.1.20
   L-Serine + Indoleglycerol phosphate -> H2O + L-Tryptophan + Glyceraldehyde3-phosphate  (cytosol)
   Genes: 337330_._18_._peg_._779 and 337330_._18_._peg_._780

21. S-aminomethyldihydrolipoylprotein:(6S)-tetrahydrofolate aminomethyltransferase (ammonia-forming) (rxn06600_c), EC 2.1.2.10
   Tetrahydrofolate + S-Aminomethyldihydrolipoylprotein -> NH3 + 5-10-Methylenetetrahydrofolate + Dihydrolipolprotein  (cytosol)
   Genes: 337330_._18_._peg_._1305